One subsystem of KBase model GCF_000021385.1, a genome-scale metabolic model of Nitratidesulfovibrio vulgaris str. 'Miyazaki F': 8 reactions and 6 genes.
The model file names no subsystems; reactions are grouped by the subsystem or pathway that their identifiers have in BiGG, VMH, KEGG or MetaCyc, so a group may be only a fragment of its pathway.

reaction | equation | compartment | EC | gene rule | PMID
pyridoxine 5'-phosphate synthase | 1-deoxy-D-xylulose5-phosphate + 3-Amino-2-oxopropyl phosphate → 2 H2O + Phosphate + H+ + Pyridoxine phosphate | cytosol | 2.6.99.2 | DVMF_RS01455 | -
ATP:pyridoxine 5'-phosphotransferase | ATP + Pyridoxol ⇌ ADP + H+ + Pyridoxine phosphate | cytosol | 2.7.1.-, 2.7.1.35 | DVMF_RS14205 | -
D-erythrose 4-phosphate:NAD+ oxidoreductase | H2O + NAD + D-Erythrose4-phosphate → NADH + 2 H+ + 4-Phosphoerythronate | cytosol | 1.2.1.72 | DVMF_RS07300 and DVMF_RS00085 | -
NAD-dependent threonine 4-phosphate dehydrogenase | NAD + 4-(Phosphonooxy)-threonine ⇌ NADH + H+ + 2-Amino-3-oxo-4-phosphonooxybutyrate | cytosol | 1.1.1.262 | DVMF_RS04260 | -
ATP:pyridoxal 5'-phosphotransferase | ATP + Pyridoxal ⇌ ADP + Pyridoxal phosphate + H+ | cytosol | 2.7.1.35 | DVMF_RS14205 | -
O-Phospho-4-hydroxy-L-threonine phospho-lyase (adding water) | H2O + 4-(Phosphonooxy)-threonine → Phosphate + 4-Hydroxy-L-threonine | cytosol | 4.2.3.1 | DVMF_RS09810 | -
ATP:pyridoxal 5'-phosphotransferase | ATP + PM ⇌ ADP + H+ + Pyridoxamine phosphate | cytosol | 2.7.1.35 | DVMF_RS14205 | -
Pyridoxal 5-phosphate synthase | L-Glutamine + Glyceraldehyde3-phosphate + D-Ribulose5-phosphate → 3 H2O + Phosphate + Pyridoxal phosphate + L-Glutamate + H+ | cytosol | - | - | -

Subsystem: Vitamin B6 metabolism